1950692.0 (lanl/friendlyNets), a genome-scale metabolic model of Bacteroidales bacterium UBA6397: subsystems with one or two reactions
The model file names no subsystems; reactions are grouped by the subsystem or pathway that their identifiers have in BiGG, VMH, KEGG or MetaCyc, so a group may be only a fragment of its pathway.

Biosynthesis of siderophore group nonribosomal peptides
- H2O + Isochorismate => Pyruvate + 2,3-Dihydroxy-2,3-dihydrobenzoate in the cytosol. Isochorismate pyruvate-hydrolase (EC 3.3.2.1), encoded by MDA3822541.1 or MDA3821622.1.

glycerol-3-phosphate to cytochrome bo oxidase electron transfer
- Glycerol-3-phosphate + Ubiquinone-8 => Glycerone-phosphate + Ubiquinol-8 in the cytosol. sn-glycerol 3-phosphate:ubiquinone-8 oxidoreductase (EC 1.1.5.3, 1.1.99.5), encoded by MDA3821219.1.
- Glycerol-3-phosphate + 2-Demethylmenaquinone 8 => Glycerone-phosphate + 2-Demethylmenaquinol 8 in the cytosol. anaerobic glycerol-3-phosphate dehydrogenase (EC 1.1.5.3, 1.1.99.5), encoded by MDA3821219.1.

superpathway of (Kdo)2-lipid A biosynthesis
- D-Arabinose5-phosphate <=> D-Ribulose5-phosphate in the cytosol. D-arabinose-5-phosphate aldose-ketose-isomerase (EC 5.3.1.13), encoded by MDA3822542.1 or MDA3822059.1 or MDA3822387.1.

D-arabinose degradation II
- D-Arabinose <=> D-Ribulose in the cytosol. D-arabinose aldose-ketose-isomerase (EC 5.3.1.3), encoded by MDA3822173.1.

Taurine and hypotaurine metabolism
- ATP + Acetate <=> Acetylphosphate + ADP in the cytosol. ATP:acetate phosphotransferase (EC 2.7.2.1, 2.7.2.15), encoded by MDA3821058.1.
- Phosphate + Acetyl-CoA <=> CoA + Acetylphosphate in the cytosol. acetyl-CoA:phosphate acetyltransferase (EC 2.3.1.8), encoded by MDA3822096.1 or MDA3821059.1.

2-deoxy-D-glucose 6-phosphate degradation
- 2-Deoxy-D-gluconate + NAD <=> 3-Dehydro-2-deoxy-D-gluconate + NADH + H+ in the cytosol. 2-deoxy-D-gluconate 3-dehydrogenase (EC 1.1.1.125), encoded by MDA3824285.1.
- 2-Deoxy-D-glucose 6-phosphate + H2O => 2-Deoxy-D-glucose + Phosphate + H+ in the cytosol. 2-Deoxy-D-glucose 6-phosphate phosphohydrolase (EC 3.1.3.68), encoded by MDA3823917.1.

Cyanoamino acid metabolism
- L-3-Cyanoalanine + L-Glutamate <=> gamma-Glutamyl-beta-cyanoalanine + H2O in the cytosol. (5-Glutamyl)-peptide:amino-acid 5-glutamyltransferase (EC 2.3.2.2), encoded by MDA3821278.1.

Sulfur metabolism
- APS + FADH2 => FAD + AMP + 2 H+ + Sulfite in the cytosol. AMP,sulfite:acceptor oxidoreductase (adenosine-5'-phosphosulfate-forming) (EC 1.8.99.2), encoded by MDA3822062.1.
- 3-phosphoadenylylsulfate + trdrd => Adenosine 3-5-bisphosphate + H+ + Sulfite + trdox in the cytosol. adenosine 3',5'-bisphosphate,sulfite:oxidized-thioredoxin oxidoreductase (3'-phosphoadenosine-5'-phosphosulfate -forming) (EC 1.8.4.8), encoded by MDA3822921.1.

L-lysine biosynthesis I
- L-Aspartate4-semialdehyde + Pyruvate => Dihydrodipicolinate + 2 H2O + H+ in the cytosol. L-Aspartate-4-semialdehyde hydro-lyase (adding pyruvate and cyclizing) (EC 4.2.1.52), encoded by MDA3823982.1.

glycerol degradation I
- Glycerol [cytosol] <=> Glycerol [extracellular space]. glycerol transport in/out via diffusion reversible, encoded by MDA3821916.1.

L-idonate degradation
- GLCN + NADP <=> 5-Dehydrogluconate + NADPH + H+ in the cytosol. D-Gluconate:NADP+ 5-oxidoreductase (EC 1.1.1.69), encoded by MDA3823771.1.

superoxide radicals degradation
- O2 + H2O2 => 2 O2- + 2 H+ in the cytosol. Superoxide:superoxide oxidoreductase (EC 1.15.1.1), encoded by MDA3823920.1.

choline-O-sulfate degradation
- Choline sulfate + H2O => Choline + Sulfate + H+ in the cytosol. Choline sulfate sulfohydrolase (EC 3.1.6.6), encoded by MDA3823886.1 or MDA3821777.1 or MDA3824120.1.

Lipid A-core biosynthesis (E. coli K-12)
- kdo2-lipid a + 3 H+ + ADP-L-glycero-D-manno-heptose => ADP + heptosyl-kdo2-lipidA in the cytosol. heptosyltransferase I (LPS core synthesis) (EC 2.4.-.-), no gene assigned.
- ADP-L-glycero-D-manno-heptose + heptosyl-kdo2-lipidA <=> heptosyl-heptosyl-kdo2-lipidA + ADP in the cytosol. heptosyltransferase II (LPS core synthesis) (EC 2.-.-.-), encoded by MDA3822397.1.

ATP biosynthesis
- ADP [cytosol] + Phosphate [cytosol] + 4 H+ [extracellular space] <=> H2O [cytosol] + ATP [cytosol] + 3 H+ [cytosol]. F(1)-ATPase (EC 3.6.3.14, 7.1.2.2), encoded by MDA3821773.1 or (MDA3821502.1 and (MDA3821872.1 or MDA3822400.1 or MDA3824092.1) and (MDA3821871.1 or MDA3824093.1 or MDA3821500.1) and (MDA3821873.1 or MDA3822399.1) and MDA3821501.1) or MDA3821774.1 or MDA3821775.1.
- ADP [cytosol] + Phosphate [cytosol] + 4 H+ [extracellular space] => H2O [cytosol] + ATP [cytosol] + 3 H+ [cytosol]. coupling factors (F0, F1 and CF1) (EC 3.6.3.14, 7.1.2.2), no gene assigned.

Tyrosine metabolism
- H+ + Fumarate + Acetoacetate <=> Fumarylacetoacetate + H2O in the cytosol. 4-fumarylacetoacetate fumarylhydrolase (EC 3.7.1.2), encoded by MDA3821479.1.

D-Alanine metabolism
- L-Alanine <=> D-Alanine in the cytosol. alanine racemase (EC 5.1.1.1), encoded by MDA3822916.1 or MDA3823062.1 or MDA3821612.1.
- ATP + 2 D-Alanine => ADP + Phosphate + H+ + Ala-Ala in the cytosol. D-AlanineD-Alanine ligase (ADP-forming) (EC 6.3.2.4), encoded by MDA3823264.1.

superpathway of methylglyoxal degradation
- D-Lactate + Ubiquinone-8 => Pyruvate + Ubiquinol-8 in the cytosol. D-lactate dehydrogenase (EC 1.1.-.-, 1.1.2.4, 1.1.5.-), encoded by MDA3821130.1.

aerobic respiration I (cytochrome c)
- NADH + H+ + Ubiquinone-8 => NAD + Ubiquinol-8 in the cytosol. dihydronicotinamide adenine dinucleotide-coenzyme Q reductase (EC 1.6.5.2, 1.6.5.3, 1.6.5.9), encoded by MDA3823234.1.
- Succinate + Ubiquinone-8 <=> Fumarate + Ubiquinol-8 in the cytosol. fumarate reductase complex (i.e. FRD, involved in anaerobic respiration, repressed in aerobic respiration) (EC 1.3.5.1, 1.3.99.1), encoded by MDA3822667.1 or MDA3822666.1 or MDA3822668.1.

fructoselysine and psicoselysine degradation
- psicoselysine <=> fructoselysine in the cytosol. fructoselysine 3-epimerase (EC 5.1.3.41), encoded by MDA3823071.1.

Synthesis and degradation of ketone bodies
- Succinyl-CoA + Acetoacetate <=> Succinate + Acetoacetyl-CoA in the cytosol. succinyl-CoA:acetoacetate CoA-transferase (EC 2.8.3.5), encoded by MDA3821766.1 and MDA3821767.1.
- Acetyl-CoA + Acetoacetate => HMG-CoA in the cytosol. (S)-3-hydroxy-3-methylglutaryl-CoA acetoacetate-lyase (acetyl-CoA-forming) (EC 4.1.3.4), no gene assigned.

Selenocompound metabolism
- Selenide + H2O + ATP => Selenophosphate + Phosphate + AMP + 2 H+ in the cytosol. ATP:selenide, water phosphotransferase (EC 2.7.9.3), encoded by MDA3824139.1.

pyruvate to cytochrome bo oxidase electron transfer
- H2O + Pyruvate + Ubiquinone-8 => CO2 + Acetate + Ubiquinol-8 in the cytosol. pyruvic (cytochrome b1) dehydrogenase (EC 1.2.2.2, 1.2.5.1), encoded by MDA3823910.1.

long-chain fatty acid activation
- ATP + CoA + ocdca => PPi + AMP + H+ + strcoa in the cytosol. acyl-coenzyme A ligase (EC 6.2.1.3), encoded by MDA3822228.1 or MDA3822925.1 or MDA3821412.1.
- ATP + CoA + Myristic acid => PPi + AMP + H+ + Myristoyl-CoA in the cytosol. acyl-coenzyme A ligase (EC 6.2.1.3), encoded by MDA3822228.1 or MDA3822925.1 or MDA3821412.1.

Caprolactam degradation
- 2-Oxepanone + H2O <=> 6-Hydroxyhexanoate + H+ in the cytosol. epsilon-Caprolactone lactonohydrolase (EC 3.1.1.-, 3.1.1.17), encoded by MDA3822321.1.

trehalose biosynthesis I
- UDP-glucose + D-glucose-6-phosphate <=> UDP + Trehalose 6-phosphate in the cytosol. UDPglucose:D-glucose-6-phosphate 1-alpha-D-glucosyltransferase (EC 2.4.1.15), encoded by MDA3824172.1.

D-Glutamine and D-glutamate metabolism
- D-Glutamate + UDP-N-acetylmuramoyl-L-alanine + ATP => ADP + Phosphate + H+ + UDP-N-acetylmuramoyl-L-alanyl-D-glutamate in the cytosol. UDP-N-acetylmuramoyl-L-alanine:D-glutamate ligase(ADP-forming) (EC 6.3.2.9), encoded by MDA3823563.1.

beta-Alanine metabolism
- beta-Alanine + NADH + 2 H+ <=> 3-Aminopropanal + H2O + NAD in the cytosol. 3-aminopropanal:NAD+ oxidoreductase (EC 1.2.1.-, 1.2.1.19, 1.2.1.3), encoded by MDA3824290.1.

Aminobenzoate degradation
- 4-Nitrophenyl phosphate + H2O => PNP + Phosphate in the cytosol. 4-Nitrophenyl phosphate phosphohydrolase (EC 3.1.3.1, 3.1.3.2, 3.1.3.41), encoded by MDA3821247.1 or MDA3823014.1.

superpathway of histidine, purine, and pyrimidine biosynthesis
- S-Dihydroorotate + Ubiquinone-8 => Orotate + Ubiquinol-8 in the cytosol. (S)-dihydroorotate:quinone oxidoreductase (EC 1.3.3.1, 1.3.5.2), encoded by MDA3823057.1.

muropeptide degradation
- L-alanine-D-glutamate <=> L-alanine-L-glutamate in the cytosol. L-alanyl-gamma-glutamate epimerase (EC 5.1.1.-, 5.1.1.20), encoded by MDA3824279.1.

sedoheptulose bisphosphate bypass
- ATP + Sedoheptulose7-phosphate => ADP + H+ + Sedoheptulose 1,7-bisphosphate in the cytosol. ATP:Sedoheptulose 7-phosphate 1-phosphotransferase (EC 2.7.1.11), encoded by MDA3823722.1 or MDA3821417.1 or MDA3822058.1.

enterobacterial common antigen biosynthesis
- dTDP-4-amino-4,6-dideoxy-D-galactose + 2-Oxoglutarate <=> L-Glutamate + dTDP-4-oxo-6-deoxy-D-glucose in the cytosol. dTDP-4-amino-4,6-dideoxy-D-galactose:2-oxoglutarate aminotransferase (EC 2.6.1.-, 2.6.1.33, 2.6.1.59), encoded by MDA3823486.1.

methanogenesis from trimethylamine
- (CH3)3N + MttC-Proteins + H+ <=> (CH3)2NH + Methylated-MttC-Proteins in the cytosol. trimethylamine-corrinoid protein Co-methyltransferase (EC 2.1.1.250), encoded by MDA3823141.1.

thiamine diphosphate biosynthesis I (E. coli)
- (2R,5Z)-4-methyl-5-[2-(phosphonatooxy)ethylidene]-2,5-dihydro-1,3-thiazole-2-carboxylate + 2 H+ + 4-Amino-2-methyl-5-diphosphomethylpyrimidine => CO2 + PPi + Thiamine phosphate in the cytosol. thiamin phosphate synthase (EC 2.5.1.3), encoded by MDA3823989.1 or MDA3823991.1.

thiazole biosynthesis II (aerobic bacteria)
- C-terminal Gly-Gly residue + 2 H2O + H+ + (2R,5Z)-4-methyl-5-[2-(phosphonatooxy)ethylidene]-2,5-dihydro-1,3-thiazole-2-carboxylate => 1-deoxy-D-xylulose5-phosphate + Iminoglycine + C-terminal Gly-NH-CH(2)-C(O)SH residue in the cytosol. thiazole synthase (EC 2.8.1.10), encoded by MDA3823988.1.

pyruvate fermentation to acetate and lactate I
- NAD + CoA + Pyruvate => NADH + CO2 + Acetyl-CoA in the cytosol. pyruvate:NAD+ 2-oxidoreductase (CoA-acetylating) (EC 1.2.1.-, 1.2.1.M10, 1.2.4.1), encoded by MDA3822126.1.

methylerythritol phosphate pathway I
- Oxidized-flavodoxins + H2O + 1-Hydroxy-2-methyl-2-butenyl 4-diphosphate <=> Reduced-flavodoxins + 2 H+ + 2-C-methyl-D-erythritol2-4-cyclodiphosphate in the cytosol. rxn43581_c0 (EC 1.17.7.3), encoded by MDA3822895.1.

UDP-N-acetyl-beta-L-fucosamine biosynthesis
- UDP-2-acetamido-2,6-dideoxy-beta-L-talose <=> UDP-2-acetamido-2,6-dideoxy-L-galactose(2-) in the cytosol. UDP-2-acetamido-2,6-dideoxy-beta-L-talose 2-epimerase (EC 5.1.3.28), encoded by MDA3824088.1.

lipoate biosynthesis and incorporation III (Bacillus)
- Gcv-H + Octanoyl-ACP <=> N(6)-octanoyl-L-lysine residue + H+ + ACP in the cytosol. octanoyl:GcvH transferase (EC 2.3.1.181), encoded by MDA3823060.1.

glycogen degradation I
- Phosphate + Maltotetraose => Glucose-1-phosphate + Amylotriose in the cytosol. maltodextrin phosphorylase (EC 2.4.1.1), encoded by MDA3824313.1 or MDA3822625.1 or MDA3823230.1.

Nitrogen metabolism
- Carbamate + 2 H+ => CO2 + NH3 in the cytosol. carbamate hydro-lyase (EC 3.5.1.110, 4.2.1.104), no gene assigned.

Tryptophan metabolism
- 2-Amino-3-carboxymuconate semialdehyde => H2O + Quinolinate in the cytosol. rxn02989, no gene assigned.

L-lysine degradation VII
- H2O2 + 2-Oxo-6-aminocaproate => 5-Aminopentanoate + H2O + CO2 in the cytosol. RXN-8243, no gene assigned.

rubber biosynthesis
- Isopentenyldiphosphate + Farnesyldiphosphate => trans,trans,cis-Geranylgeranyl diphosphate + PPi + H+ in the cytosol. Farnesyl diphosphate:Isopentenyl diphosphate farnesyl cistransferase (EC 2.5.1.-), no gene assigned.

Biotin metabolism
- 8-Amino-7-oxononanoate + S-Adenosyl-L-methionine => 7-8-Diaminononanoate + S-Adenosyl-4-methylthio-2-oxobutanoate in the cytosol. S-Adenosyl-L-methionine:8-amino-7-oxononanoate aminotransferase (EC 2.6.1.62), no gene assigned.
- ATP + CO2 + 7-8-Diaminononanoate => ADP + Phosphate + 3 H+ + Dethiobiotin in the cytosol. 7,8-Diaminononanoate:carbon-dioxide cyclo-ligase (EC 6.3.3.3), no gene assigned.

pyridoxal 5'-phosphate biosynthesis II
- L-Glutamine + ribose-5-phosphate + Glyceraldehyde3-phosphate => 3 H2O + Phosphate + Pyridoxal phosphate + L-Glutamate + H+ in the cytosol. pyridoxal 5'-phosphate synthase (glutamine hydrolyzing) (EC 4.3.3.6), no gene assigned.

UDP-N-acetylmuramoyl-pentapeptide biosynthesis III (meso-diaminopimelate containing)
- ATP + L-Glutamate + UDP-N-acetylmuramoyl-L-alanine => UDP-N-acetyl-alpha-D-muramoyl-L-alanyl-L-glutamate + ADP + Phosphate + H+ in the cytosol. rxn47267_c0 (EC 6.3.2.aa), no gene assigned.
- H2O + ATP + UDP-N-acetyl-alpha-D-muramoyl-L-alanyl-L-glutamate => PPi + AMP + 2 H+ + UDP-N-acetylmuramoyl-L-alanyl-D-glutamate in the cytosol. rxn41387_c0 (EC 5.1.1.e), no gene assigned.

L-histidine degradation II
- H2O + N-Formimino-L-glutamate => N-formyl-L-glutamate + NH3 in the cytosol. N-formimidoyl-L-glutamate iminohydrolase (EC 3.5.3.13), no gene assigned.
- H2O + N-formyl-L-glutamate => L-Glutamate + Formate in the cytosol. beta-citryl-L-glutamate hydrolase (EC 3.5.1.68), no gene assigned.

mixed acid fermentation
- Phosphate + Oxaloacetate => Phosphoenolpyruvate + H2CO3 in the cytosol. phosphate:oxaloacetate carboxy-lyase (phosphorylating) (EC 4.1.1.31), no gene assigned.